One subsystem of SRR9205534.asm1 (Gibbons-Lab/2021_microbiome_course_data), a genome-scale metabolic model of an organism or community that the file does not name: 104 reactions and 55 genes.
The model file names no subsystems; reactions are grouped by the subsystem or pathway that their identifiers have in BiGG, VMH, KEGG or MetaCyc, so a group may be only a fragment of its pathway.

1. 3 methylbutanoic acid transport H symport
   3 methylbutanoic acid [cytosol] + H+ [cytosol] ⇌ 3 methylbutanoic acid [extracellular space] + H+ [extracellular space]

2. Trans-4-Hydroxy-L-proline transport (transport mechanism unknown - evidence from biolog data)
   Trans 4 Hydroxy L proline [extracellular space] ⇌ Trans 4 Hydroxy L proline [cytosol]

3. N-Acetyl-D-glucosamine transport via PEP:Pyr PTS
   N-Acetyl-D-glucosamine [extracellular space] + Phosphoenolpyruvate [cytosol] → N-Acetyl-D-glucosamine 6-phosphate [cytosol] + Pyruvate [cytosol]
   Genes: k141_41_62

4. Galactose transport via PTS
   D-Galactose [extracellular space] + Phosphoenolpyruvate [cytosol] ⇌ D-Galactose 6-phosphate [cytosol] + Pyruvate [cytosol]
   Genes: k141_41_62

5. L-alanine transport via ABC system
   L-Alanine [extracellular space] + ATP [cytosol] + H2O [cytosol] → ADP [cytosol] + L-Alanine [cytosol] + H+ [cytosol] + Phosphate [cytosol]
   Genes: k141_13_19 or k141_38_9 or k141_44_493

6. ARBT6Pt
   Arbutin 6-phosphate [extracellular space] ⇌ Arbutin 6-phosphate [cytosol]

7. Arbutin transport via PEPPyr PTS
   Arbutin [extracellular space] + Phosphoenolpyruvate [cytosol] → Arbutin 6-phosphate [cytosol] + Pyruvate [cytosol]
   Genes: k141_41_62

8. L-arabinose transport via proton symport
   L-Arabinose [extracellular space] + H+ [extracellular space] → L-Arabinose [cytosol] + H+ [cytosol]
   Genes: k141_44_205

9. L-aspartate transport via ABC system, EC 3.6.3.21
   L-Aspartate [extracellular space] + ATP [cytosol] + H2O [cytosol] → ADP [cytosol] + L-Aspartate [cytosol] + H+ [cytosol] + Phosphate [cytosol]
   Genes: k141_38_9 or k141_44_493 or k141_44_546

10. Calcium efflux  via ABC system, EC 3.6.3.8
   ATP [cytosol] + Calcium [cytosol] + H2O [cytosol] → ADP [cytosol] + Calcium [extracellular space] + H+ [cytosol] + Phosphate [cytosol]
   Genes: k141_55_12

11. Cadmium transport out via ABC system, EC 3.6.3.3, 3.6.3.46
   ATP [cytosol] + Cadmium [cytosol] + H2O [cytosol] → ADP [cytosol] + Cadmium [extracellular space] + H+ [cytosol] + Phosphate [cytosol]
   Genes: k141_44_198 or k141_44_93

12. Cadminum transport out via antiport
   Cadmium [cytosol] + H+ [extracellular space] + Potassium [extracellular space] → Cadmium [extracellular space] + H+ [cytosol] + Potassium [cytosol]
   Genes: k141_44_34

13. Choline transport via ABC system
   ATP [cytosol] + Choline [extracellular space] + H2O [cytosol] → ADP [cytosol] + Choline [cytosol] + H+ [cytosol] + Phosphate [cytosol]
   Genes: k141_32_19 or k141_38_78

14. L-cysteine transport via ABC system, EC 3.6.3.21
   ATP [cytosol] + L-Cysteine [extracellular space] + H2O [cytosol] → ADP [cytosol] + L-Cysteine [cytosol] + H+ [cytosol] + Phosphate [cytosol]
   Genes: k141_38_9 or k141_40_201 or k141_44_493

15. Major Facilitator(MFS) TCDB:2.A.1.14.6
   Chloride [extracellular space] ⇌ Chloride [cytosol]
   Genes: k141_32_84

16. D-alanine transport via proton symport
   D-Alanine [extracellular space] + H+ [extracellular space] → D-Alanine [cytosol] + H+ [cytosol]
   Genes: k141_44_233

17. Dodecanoate transport via proton symport
   Dodecanoate (n-C12:0) [periplasm] + H+ [periplasm] → Dodecanoate (n-C12:0) [cytosol] + H+ [cytosol]

18. Dihydroxyacetone transport via facilitated diffusion
   Dihydroxyacetone [extracellular space] ⇌ Dihydroxyacetone [cytosol]
   Genes: k141_45_77

19. D-serine transport via proton symport
   H+ [extracellular space] + D-Serine [extracellular space] → H+ [cytosol] + D-Serine [cytosol]
   Genes: k141_44_233

20. Iron (II) transport via ABC system
   ATP [cytosol] + Fe2+ [extracellular space] + H2O [cytosol] → ADP [cytosol] + Fe2+ [cytosol] + H+ [cytosol] + Phosphate [cytosol]
   Genes: k141_41_44 or k141_44_354

21. Iron (III) transport via ABC system, EC 3.6.3.30
   ATP [cytosol] + Iron (Fe3+) [extracellular space] + H2O [cytosol] → ADP [cytosol] + Iron (Fe3+) [cytosol] + H+ [cytosol] + Phosphate [cytosol]
   Genes: k141_44_354 or k141_44_355 or k141_44_88 or k141_45_202 or (k141_13_19 and k141_38_9) or (k141_44_354 and k141_44_355) or (k141_44_355 and k141_45_202)

22. Iron  III  dicitrate transport via ABC system
   ATP [cytosol] + 2 Citrate [extracellular space] + Iron (Fe3+) [extracellular space] + H2O [cytosol] → ADP [cytosol] + 2 Citrate [cytosol] + Iron (Fe3+) [cytosol] + H+ [cytosol] + Phosphate [cytosol]
   Genes: k141_44_355 or k141_44_399 or (k141_44_355 and k141_44_88)

23. Formate transport in via proton symport
   Formate [extracellular space] + H+ [extracellular space] → Formate [cytosol] + H+ [cytosol]
   Genes: k141_40_168

24. D-fructose transport via PEP:Pyr PTS
   D-Fructose [extracellular space] + Phosphoenolpyruvate [cytosol] → D-Fructose 1-phosphate [cytosol] + Pyruvate [cytosol]
   Genes: k141_41_62

25. D-fructose transport in via proton symport (periplasm)
   D-Fructose [periplasm] + H+ [periplasm] → D-Fructose [cytosol] + H+ [cytosol]
   Genes: k141_44_205

26. Galactitol transport via PEP:Pyr PTS
   Galactitol [extracellular space] + Phosphoenolpyruvate [cytosol] → Galactitol 1-phosphate [cytosol] + Pyruvate [cytosol]
   Genes: k141_41_62

27. D-Galacturonate transport (transport mechanism unknown - evidence from biolog data)
   D-Galacturonate [extracellular space] ⇌ D-Galacturonate [cytosol]

28. D-galacturonate transport via proton symport, reversible
   D-Galacturonate [extracellular space] + H+ [extracellular space] → D-Galacturonate [cytosol] + H+ [cytosol]
   Genes: k141_45_17

29. D galactose transport in via proton symport
   D-Galactose [extracellular space] + H+ [extracellular space] → D-Galactose [cytosol] + H+ [cytosol]
   Genes: k141_44_205

30. D-glucosamine transport via PEP:Pyr PTS
   D-Glucosamine [extracellular space] + Phosphoenolpyruvate [cytosol] → D-Glucosamine 6-phosphate [cytosol] + Pyruvate [cytosol]
   Genes: k141_41_62

31. D-glucuronate transport via proton symport, reversible
   D-Glucuronate [extracellular space] + H+ [extracellular space] → D-Glucuronate [cytosol] + H+ [cytosol]
   Genes: k141_45_148 or k141_45_17

32. D-glucose transport via PEP:Pyr PTS
   D-Glucose [extracellular space] + Phosphoenolpyruvate [cytosol] → D-Glucose 6-phosphate [cytosol] + Pyruvate [cytosol]
   Genes: k141_41_62

33. L-glutamine transport via ABC system, EC 3.6.3.21
   ATP [cytosol] + L-Glutamine [extracellular space] + H2O [cytosol] → ADP [cytosol] + L-Glutamine [cytosol] + H+ [cytosol] + Phosphate [cytosol]
   Genes: k141_38_9 or k141_40_201 or k141_44_493 or k141_44_546 or k141_60_56

34. Glucan transport via ATP transporter
   ATP [cytosol] + Beta-1,3/1,4-glucan (Barley, n=6, Glc beta1->3,4 Glc) [extracellular space] + H2O [cytosol] → ADP [cytosol] + Beta-1,3/1,4-glucan (Barley, n=6, Glc beta1->3,4 Glc) [cytosol] + H+ [cytosol] + Phosphate [cytosol]

35. Glucan transport via ATP transporter
   ATP [cytosol] + Beta-1,3/1,4-glucan (Barley, n=4, Glc beta1->3,4 Glc) [extracellular space] + H2O [cytosol] → ADP [cytosol] + Beta-1,3/1,4-glucan (Barley, n=4, Glc beta1->3,4 Glc) [cytosol] + H+ [cytosol] + Phosphate [cytosol]

36. L-glutamate transport via ABC system, EC 3.6.3.21
   ATP [cytosol] + L-Glutamate [extracellular space] + H2O [cytosol] → ADP [cytosol] + L-Glutamate [cytosol] + H+ [cytosol] + Phosphate [cytosol]
   Genes: k141_38_9 or k141_44_493 or k141_44_546

37. Glycerol 3 phosphate transport in via proton symport
   Glycerol 3-phosphate [extracellular space] + H+ [extracellular space] → Glycerol 3-phosphate [cytosol] + H+ [cytosol]
   Genes: k141_32_11

38. Glycine betaine transport via ABC system
   ATP [cytosol] + Glycine betaine [extracellular space] + H2O [cytosol] → ADP [cytosol] + Glycine betaine [cytosol] + H+ [cytosol] + Phosphate [cytosol]
   Genes: k141_13_19 or k141_32_19 or k141_38_78 or k141_44_88

39. Glycerol-3-phosphate : phosphate antiporter
   Glycerol 3-phosphate [extracellular space] + Phosphate [cytosol] → Glycerol 3-phosphate [cytosol] + Phosphate [extracellular space]
   Genes: k141_32_11

40. Glutathione transport
   ATP [cytosol] + Reduced glutathione [extracellular space] + H2O [cytosol] → ADP [cytosol] + Reduced glutathione [cytosol] + H+ [cytosol] + Phosphate [cytosol]
   Genes: k141_40_201 or k141_44_546

41. H2s transport (diffusion)
   Hydrogen sulfide [cytosol] ⇌ Hydrogen sulfide [extracellular space]
   Genes: none (spontaneous)

42. Hexadecanoate transport via proton symport
   H+ [periplasm] + Hexadecanoate (n-C16:0) [periplasm] → H+ [cytosol] + Hexadecanoate (n-C16:0) [cytosol]

43. L-histidine transport via ABC system, EC 3.6.3.21
   ATP [cytosol] + H2O [cytosol] + L-Histidine [extracellular space] → ADP [cytosol] + H+ [cytosol] + L-Histidine [cytosol] + Phosphate [cytosol]
   Genes: k141_32_15 or k141_38_9 or k141_44_493

44. L-isoleucine transport via ABC system
   ATP [cytosol] + H2O [cytosol] + L-Isoleucine [extracellular space] → ADP [cytosol] + H+ [cytosol] + L-Isoleucine [cytosol] + Phosphate [cytosol]
   Genes: k141_13_19 or k141_38_9 or k141_44_493

45. Inositol transport in via ABC transport
   ATP [cytosol] + H2O [cytosol] + Myo-Inositol [extracellular space] → ADP [cytosol] + H+ [cytosol] + Myo-Inositol [cytosol] + Phosphate [cytosol]
   Genes: k141_38_9

46. Inositol transport in via proton symport
   H+ [extracellular space] + Myo-Inositol [extracellular space] → H+ [cytosol] + Myo-Inositol [cytosol]
   Genes: k141_44_205

47. Potassium ABC transporter, EC 3.6.3.10, 3.6.3.12
   ATP [cytosol] + H2O [cytosol] + Potassium [extracellular space] → ADP [cytosol] + H+ [cytosol] + Potassium [cytosol] + Phosphate [cytosol]
   Genes: k141_44_197 or k141_44_198 or (k141_44_197 and k141_44_198) or (k141_44_197 and k141_44_198 and k141_44_199)

48. L-leucine transport via ABC system
   ATP [cytosol] + H2O [cytosol] + L-Leucine [extracellular space] → ADP [cytosol] + H+ [cytosol] + L-Leucine [cytosol] + Phosphate [cytosol]
   Genes: k141_13_19 or k141_38_9 or k141_44_493

49. Laminoribiose transport via ABC-transporter
   ATP [cytosol] + H2O [cytosol] + Laminaribiose [extracellular space] → ADP [cytosol] + H+ [cytosol] + Laminaribiose [cytosol] + Phosphate [cytosol]

50. Maltose transport via PEP:Pyr PTS
   Maltose [extracellular space] + Phosphoenolpyruvate [cytosol] → Maltose 6'-phosphate [cytosol] + Pyruvate [cytosol]
   Genes: k141_41_62

51. Malate HNa lactate antiporter
   2 H+ [extracellular space] + L-Lactate [cytosol] + L-Malate [extracellular space] + Sodium [cytosol] → 2 H+ [cytosol] + L-Lactate [extracellular space] + L-Malate [cytosol] + Sodium [extracellular space]
   Genes: k141_55_83

52. Mannotriose transport via ABC transporter
   ATP [cytosol] + H2O [cytosol] + Mannotriose (beta-1,4) [extracellular space] → ADP [cytosol] + H+ [cytosol] + Mannotriose (beta-1,4) [cytosol] + Phosphate [cytosol]

53. D-mannose transport via PEP:Pyr PTS
   D-Mannose [extracellular space] + Phosphoenolpyruvate [cytosol] → D-Mannose 6-phosphate [cytosol] + Pyruvate [cytosol]
   Genes: k141_41_62

54. Melibiose transport (transport mechanism unknown - evidence from biolog data)
   Melibiose [extracellular space] ⇌ Melibiose [cytosol]

55. D-methionine transport via ABC system
   ATP [cytosol] + H2O [cytosol] + D-Methionine [extracellular space] → ADP [cytosol] + H+ [cytosol] + D-Methionine [cytosol] + Phosphate [cytosol]
   Genes: k141_40_201 or k141_44_546 or k141_60_56

56. L methionine S oxide transport via ABC system
   ATP [cytosol] + H2O [cytosol] + L Methionine S oxide [extracellular space] → ADP [cytosol] + H+ [cytosol] + L Methionine S oxide [cytosol] + Phosphate [cytosol]
   Genes: k141_40_201 or k141_60_56

57. L-methionine transport via ABC system
   ATP [cytosol] + H2O [cytosol] + L-Methionine [extracellular space] → ADP [cytosol] + H+ [cytosol] + L-Methionine [cytosol] + Phosphate [cytosol]
   Genes: k141_38_9 or k141_40_201 or k141_44_493 or k141_44_546 or k141_60_56

58. Magnesium transport in/out via permease (no H+)
   Magnesium [cytosol] ⇌ Magnesium [extracellular space]
   Genes: k141_13_86 or k141_38_35 or k141_60_308

59. Mannitol transport via PEP:Pyr PTS
   D-Mannitol [extracellular space] + Phosphoenolpyruvate [cytosol] → D-Mannitol 1-phosphate [cytosol] + Pyruvate [cytosol]
   Genes: k141_41_60 or (k141_41_60 and k141_41_62)

60. Methanesulfonate transport via ABC system
   ATP [cytosol] + H2O [cytosol] + Methanesulfonate [extracellular space] → ADP [cytosol] + H+ [cytosol] + Methanesulfonate [cytosol] + Phosphate [cytosol]
   Genes: k141_45_46

61. NADH: quinone oxidoreductas, NQR-type
   4 H+ [cytosol] + Sodium [cytosol] + NADH [cytosol] + Ubiquinone-8 [cytosol] → 3 H+ [periplasm] + Sodium [periplasm] + NAD+ [cytosol] + Ubiquinol-8 [cytosol]
   Genes: k141_40_46 and k141_40_47 and k141_40_48 and k141_40_50

62. Sodium proton antiporter (H:NA is 2)
   2 H+ [extracellular space] + Sodium [cytosol] → 2 H+ [cytosol] + Sodium [extracellular space]
   Genes: k141_19_42 or k141_44_463 or (k141_19_42 and k141_55_83)

63. Nitrate transport in via proton symport
   H+ [extracellular space] + Nitrate [extracellular space] → H+ [cytosol] + Nitrate [cytosol]

64. Octadecanoate transport via proton symport
   H+ [periplasm] + Octadecanoate (n-C18:0) [periplasm] → H+ [cytosol] + Octadecanoate (n-C18:0) [cytosol]

65. OXAt_1
   Oxalate [extracellular space] ⇌ Oxalate [cytosol]

66. Inorganic diphosphatase (sodium translocation)
   H2O [cytosol] + Sodium [cytosol] + Diphosphate [cytosol] → H+ [cytosol] + Sodium [extracellular space] + 2 Phosphate [cytosol]
   Genes: k141_40_45

67. Propanoyl phosphate transport (transport mechanism unknown - evidence from biolog data)
   Propanoyl phosphate [extracellular space] ⇌ Propanoyl phosphate [cytosol]

68. L-proline transport via ABC system
   ATP [cytosol] + H2O [cytosol] + L-Proline [extracellular space] → ADP [cytosol] + H+ [cytosol] + Phosphate [cytosol] + L-Proline [cytosol]
   Genes: k141_13_19 or k141_32_19 or k141_38_9 or k141_44_493 or k141_44_88

69. Putrescine transport via ABC system, EC 3.6.3.31
   ATP [cytosol] + H2O [cytosol] + Putrescine [extracellular space] → ADP [cytosol] + H+ [cytosol] + Phosphate [cytosol] + Putrescine [cytosol]
   Genes: k141_32_19 or k141_40_201 or k141_40_78 or k141_41_34

70. Raffinose transport in via proton symport
   H+ [extracellular space] + Raffinose [extracellular space] → H+ [cytosol] + Raffinose [cytosol]

71. L-serine transport via ABC system (periplasm)
   ATP [cytosol] + H2O [cytosol] + L-Serine [periplasm] → ADP [cytosol] + H+ [cytosol] + Phosphate [cytosol] + L-Serine [cytosol]
   Genes: k141_13_19

72. Siderophore Mediated Iron Acquisition: Staphyloferrin B transport via ABC
   ATP [cytosol] + H2O [cytosol] + Iron bound extracellular staphyloferrin A [extracellular space] → ADP [cytosol] + Fe2+ [cytosol] + H+ [cytosol] + Phosphate [cytosol] + Staphyloferrin A [cytosol]
   Genes: k141_44_354

73. Siderophore Mediated Iron Acquisition: Staphyloferrin A export
   ATP [cytosol] + H2O [cytosol] + Staphyloferrin A [cytosol] → ADP [cytosol] + H+ [cytosol] + Phosphate [cytosol] + Staphyloferrin A [extracellular space]
   Genes: k141_44_354

74. Sulfate transport in via proton symport
   H+ [extracellular space] + Sulfate [extracellular space] → H+ [cytosol] + Sulfate [cytosol]
   Genes: k141_19_55

75. Spermidine transport via ABC system, EC 3.6.3.31
   ATP [cytosol] + H2O [cytosol] + Spermidine [extracellular space] → ADP [cytosol] + H+ [cytosol] + Phosphate [cytosol] + Spermidine [cytosol]
   Genes: k141_40_201 or k141_40_78

76. Sucrose transport via PEP:Pyr PTS
   Phosphoenolpyruvate [cytosol] + Sucrose [extracellular space] → Pyruvate [cytosol] + Sucrose 6-phosphate [cytosol]
   Genes: k141_41_62

77. Sulfate transport via ABC system, EC 3.6.3.25
   ATP [cytosol] + H2O [cytosol] + Sulfate [extracellular space] → ADP [cytosol] + H+ [cytosol] + Phosphate [cytosol] + Sulfate [cytosol]
   Genes: k141_19_55 or k141_40_201 or k141_44_493 or (k141_19_55 and k141_44_493)

78. D-tartrate transport (transport mechanism unknown - evidence from biolog data)
   D-tartrate [extracellular space] ⇌ D-tartrate [cytosol]

79. Thiamine transport via ABC system
   ATP [cytosol] + H2O [cytosol] + Thiamin [extracellular space] → ADP [cytosol] + H+ [cytosol] + Phosphate [cytosol] + Thiamin [cytosol]
   Genes: k141_45_179

80. Trehalose transport via PEP:Pyr PTS, EC 2.7.1.69
   Phosphoenolpyruvate [cytosol] + Trehalose [extracellular space] → Pyruvate [cytosol] + Alpha,alpha'-Trehalose 6-phosphate [cytosol]
   Genes: k141_41_62

81. Thiosulfate transport via ABC system, EC 3.6.3.25
   ATP [cytosol] + H2O [cytosol] + Thiosulfate [extracellular space] → ADP [cytosol] + H+ [cytosol] + Phosphate [cytosol] + Thiosulfate [cytosol]
   Genes: k141_19_55 and k141_44_493

82. Trithionate transport
   Trithionate [extracellular space] → Trithionate [periplasm]

83. L-valine transport via ABC system
   ATP [cytosol] + H2O [cytosol] + L-Valine [extracellular space] → ADP [cytosol] + H+ [cytosol] + Phosphate [cytosol] + L-Valine [cytosol]
   Genes: k141_13_19 or k141_38_9 or k141_44_493

84. Xylotriose ABC transport
   ATP [cytosol] + H2O [cytosol] + Xylotriose [extracellular space] → ADP [cytosol] + H+ [cytosol] + Phosphate [cytosol] + Xylotriose [cytosol]

85. Oligo-xylan ABC transport
   ATP [cytosol] + H2O [cytosol] + Xylan (4 backbone units, 1 glcur side chain) [extracellular space] → ADP [cytosol] + H+ [cytosol] + Phosphate [cytosol] + Xylan (4 backbone units, 1 glcur side chain) [cytosol]

86. Xylobiose ABC transport
   ATP [cytosol] + H2O [cytosol] + Xylobiose [extracellular space] → ADP [cytosol] + H+ [cytosol] + Phosphate [cytosol] + Xylobiose [cytosol]

87. D-xylose transport via ABC system
   ATP [cytosol] + H2O [cytosol] + D-Xylose [extracellular space] → ADP [cytosol] + H+ [cytosol] + Phosphate [cytosol] + D-Xylose [cytosol]
   Genes: k141_60_56

88. D-xylose transport in via proton symport
   H+ [extracellular space] + D-Xylose [extracellular space] → H+ [cytosol] + D-Xylose [cytosol]
   Genes: k141_44_205 or k141_49_19

89. Facilitated diffusion
   Folate [extracellular space] → Folate [cytosol]

90. Acetoin transport via ABC system
   R Acetoin [extracellular space] + ATP [cytosol] + H2O [cytosol] → R Acetoin [cytosol] + ADP [cytosol] + H+ [cytosol] + Phosphate [cytosol]
   Genes: k141_38_9 or (k141_38_9 and k141_44_544 and k141_44_88)

91. Acetoin efflux  via ABC system
   R Acetoin [cytosol] + ATP [cytosol] + H2O [cytosol] → R Acetoin [extracellular space] + ADP [cytosol] + H+ [cytosol] + Phosphate [cytosol]
   Genes: k141_38_9 and k141_44_544 and k141_44_88

92. Cobalt (Co+2) transport via diffusion (extracellular to cytoplasm)
   Co2+ [cytosol] ⇌ Co2+ [extracellular space]
   Genes: k141_38_35 or k141_60_308

93. Cobalt transport via ABC system
   ATP [cytosol] + Co2+ [extracellular space] + H2O [cytosol] → ADP [cytosol] + Co2+ [cytosol] + H+ [cytosol] + Phosphate [cytosol]
   Genes: k141_45_46

94. Copper transport via ABC system, EC 3.6.3.4
   ATP [cytosol] + Copper [extracellular space] + H2O [cytosol] → ADP [cytosol] + Copper [cytosol] + H+ [cytosol] + Phosphate [cytosol]
   Genes: k141_44_198

95. Copper export via ATPase, EC 3.6.3.4
   ATP [cytosol] + Copper [cytosol] + H2O [cytosol] → ADP [cytosol] + Copper [extracellular space] + H+ [cytosol] + Phosphate [cytosol]
   Genes: k141_44_198 or k141_44_93 or (k141_44_198 and k141_44_93)

96. Manganese transport via ABC system, EC 3.6.3.35
   ATP [cytosol] + H2O [cytosol] + Manganese [extracellular space] → ADP [cytosol] + H+ [cytosol] + Manganese [cytosol] + Phosphate [cytosol]
   Genes: k141_45_202 or k141_68_12 or (k141_40_78 and k141_45_142) or (k141_45_142 and k141_45_201 and k141_45_202)

97. Mn2t
   2 H+ [extracellular space] + Manganese [cytosol] → 2 H+ [cytosol] + Manganese [extracellular space]
   Genes: k141_19_90

98. Manganese transport in via proton symport
   H+ [extracellular space] + Manganese [extracellular space] → H+ [cytosol] + Manganese [cytosol]
   Genes: k141_19_90

99. Molybdate transport via ABC system, EC 3.6.3.29
   ATP [cytosol] + H2O [cytosol] + Molybdate [extracellular space] → ADP [cytosol] + H+ [cytosol] + Molybdate [cytosol] + Phosphate [cytosol]
   Genes: k141_19_97 or k141_44_272 or k141_44_493

100. T06232b, EC 3.6.3.29
   ATP [cytosol] + H2O [cytosol] + Molybdate [cytosol] → ADP [cytosol] + H+ [cytosol] + Molybdate [extracellular space] + Phosphate [cytosol]
   Genes: k141_19_97

101. Nickel transport via ABC system, EC 3.6.3.24
   ATP [cytosol] + H2O [cytosol] + Nickel [extracellular space] → ADP [cytosol] + H+ [cytosol] + Nickel [cytosol] + Phosphate [cytosol]
   Genes: k141_44_546

102. Nickel transport in/out via permease(noH+)
   Nickel [cytosol] ⇌ Nickel [extracellular space]
   Genes: k141_38_35

103. Zinc transport out via antiport
   H+ [extracellular space] + Potassium [extracellular space] + Zinc [cytosol] → H+ [cytosol] + Potassium [cytosol] + Zinc [extracellular space]
   Genes: k141_44_34

104. Zinc transport via ABC system, EC 3.6.3.5
   ATP [cytosol] + H2O [cytosol] + Zinc [extracellular space] → ADP [cytosol] + H+ [cytosol] + Phosphate [cytosol] + Zinc [cytosol]
   Genes: k141_45_142 or k141_45_202 or (k141_45_142 and k141_45_202) or (k141_45_142 and k141_45_201 and k141_45_202)

Genes: k141_41_62, k141_38_9, k141_44_544, k141_44_88, k141_13_19, k141_44_493, k141_44_205, k141_44_546, k141_55_12, k141_44_198, k141_44_93, k141_44_34, k141_32_19, k141_38_78, k141_38_35, k141_60_308, k141_45_46, k141_40_201, k141_32_84, k141_44_233, k141_45_77, k141_41_44, k141_44_354, k141_44_355, k141_45_202, k141_44_399, k141_40_168, k141_45_17, k141_45_148, k141_60_56, k141_32_11, k141_32_15, k141_44_197, k141_44_199, k141_55_83, k141_13_86, k141_41_60, k141_68_12, k141_40_78, k141_45_142, k141_45_201, k141_19_90, k141_19_97, k141_44_272, k141_40_46, k141_40_47, k141_40_48, k141_40_50, k141_19_42, k141_44_463, k141_40_45, k141_41_34, k141_19_55, k141_45_179, k141_49_19

Subsystem: Transport